One subsystem of AGORA2 Acinetobacter baumannii NIPH 24, a genome-scale metabolic model of Acinetobacter baumannii NIPH 24, version 2.01: 3 reactions and 2 genes.

1. Guanine Phosphoribosyltransferase, EC 2.4.2.22, 2.4.2.7, 2.4.2.8
   Guanine + 5-Phospho-alpha-D-ribose 1-diphosphate → GMP + Diphosphate  (cytosol)
   Genes: F996_RS05160

2. Hypoxanthine Phosphoribosyltransferase (Hypoxanthine), EC 2.4.2.8
   Hypoxanthine + 5-Phospho-alpha-D-ribose 1-diphosphate → IMP + Diphosphate  (cytosol)
   Genes: F996_RS05160

3. uracil phosphoribosyltransferase, EC 2.4.2.9
   5-Phospho-alpha-D-ribose 1-diphosphate + uracil → Diphosphate + UMP  (cytosol)
   Genes: F996_RS19370 and unknown gene

Subsystem: Nucleotide salvage pathway